AGORA2 Cutibacterium acnes FZ1 2 0: Nucleotide sugar metabolism
Organism: Cutibacterium acnes FZ1 2 0
3 reactions and 4 genes.

reaction | equation | compartment | EC | gene rule | PMID
DDOGE: CDP-3,6-dideoxy-D-glucose 2-epimerase | CDP-3,6-dideoxy-D-glucose ⇌ CDP-3,6-dideoxy-D-mannose | cytosol | - | TIA1EST31_RS10100 | -
G1PTT: Glucose-1-Phosphate Thymidylyltransferase | dTTP + D-Glucose 1-phosphate + H+ → dTDP-glucose(2-) + Diphosphate | cytosol | 2.7.7.24 | TIA1EST31_RS00275 | -
R5PPT: ATP:D-ribose-5-phosphate 1-phosphotransferase | ATP + alpha-D-Ribose 5-phosphate ⇌ ADP + H+ + D-Ribose 1,5-bisphosphate | cytosol | - | WP_002518996.1 or TIA1EST31_RS05960 | -

Genes: TIA1EST31_RS10100, TIA1EST31_RS00275, WP_002518996.1, TIA1EST31_RS05960